A KEGG organism pathway
Organism: Sporosarcina jeotgali (Prokaryotes > Bacteria > Bacilli > Sporosarcina)
The steps and any description are KEGG's general ones. This genome's genes are matched to them by orthology.
Only part of this genome's gene assignments is listed here.

Reaction sequence 1 (genes listed for only part of it)
Step 1: D-Fructose 6-phosphate => D-Glucosamine 6-phosphate. L-Glutamine + D-Fructose 6-phosphate <=> L-Glutamate + D-Glucosamine 6-phosphate (R00768, EC 2.6.1.16). Catalysed by glutamine---fructose-6-phosphate transaminase (isomerizing): glmS (PGH26_06920).
Step 2: D-Glucosamine 6-phosphate => alpha-D-Glucosamine 1-phosphate. alpha-D-Glucosamine 1-phosphate <=> D-Glucosamine 6-phosphate (R02060, EC 5.4.2.10). Catalysed by phosphoglucosamine mutase: glmM (PGH26_14515).
Step 3: alpha-D-Glucosamine 1-phosphate => N-Acetyl-alpha-D-glucosamine 1-phosphate. Acetyl-CoA + alpha-D-Glucosamine 1-phosphate <=> CoA + N-Acetyl-alpha-D-glucosamine 1-phosphate (R05332, EC 2.3.1.157). Catalysed by bifunctional UDP-N-acetylglucosamine pyrophosphorylase / glucosamine-1-phosphate N-acetyltransferase: glmU (PGH26_00325).
Step 4: N-Acetyl-alpha-D-glucosamine 1-phosphate => UDP-N-acetyl-alpha-D-glucosamine. UTP + N-Acetyl-alpha-D-glucosamine 1-phosphate <=> Diphosphate + UDP-N-acetyl-alpha-D-glucosamine (R00416, EC 2.7.7.23). Catalysed by bifunctional UDP-N-acetylglucosamine pyrophosphorylase / glucosamine-1-phosphate N-acetyltransferase: glmU.
Step 5: UDP-N-acetyl-alpha-D-glucosamine => UDP-N-acetyl-3-(1-carboxyvinyl)-D-glucosamine. Reaction R00660.
Step 6: UDP-N-acetyl-3-(1-carboxyvinyl)-D-glucosamine => UDP-N-acetylmuramate. UDP-N-acetylmuramate + NAD+ <=> UDP-N-acetyl-3-(1-carboxyvinyl)-D-glucosamine + NADH + H+ (R03191, EC 1.3.1.98). Catalysed by UDP-N-acetylmuramate dehydrogenase: murB (PGH26_14100). Alternatively: UDP-N-acetylmuramate + NADP+ <=> UDP-N-acetyl-3-(1-carboxyvinyl)-D-glucosamine + NADPH + H+ (R03192, EC 1.3.1.98). Catalysed by UDP-N-acetylmuramate dehydrogenase: murB.

Further reactions
- D-Glucose 1-phosphate => UDP-glucose. UTP + D-Glucose 1-phosphate <=> Diphosphate + UDP-glucose (R00289, EC 2.7.7.9). Catalysed by UTP--glucose-1-phosphate uridylyltransferase: galU (PGH26_02990).
- UDP-N-acetyl-alpha-D-glucosamine <=> UDP-N-acetyl-D-mannosamine (R00420, EC 5.1.3.14). Catalysed by UDP-N-acetylglucosamine 2-epimerase (non-hydrolysing): wecB (PGH26_01710).
- alpha-D-Glucose 6-phosphate <=> D-Fructose 6-phosphate (R13199, EC 5.3.1.9). Catalysed by glucose-6-phosphate isomerase: PGH26_13285.
- D-Fructose => D-Fructose 6-phosphate. ATP + D-Fructose <=> ADP + D-Fructose 6-phosphate (R00760, EC 2.7.1.4). Catalysed by fructokinase: PGH26_02555.

This pathway is Biosynthesis of nucleotide sugars - Sporosarcina jeotgali.
KEGG pathway sjt01250
Class: Pathway map

Modules complete in this genome
- UDP-Glc biosynthesis, Glc => UDP-Glc (M00549)
- UDP-GlcNAc biosynthesis, prokaryotes, Fru-6P => UDP-GlcNAc (M00909)
- UDP-MurNAc biosynthesis, Fru-6P => UDP-MurNAc (M00995)
- UDP-ManNAcA biosynthesis, UDP-GlcNAc => UDP-ManNAcA (M01014)
